mergedModel (LewisLabUCSD/celegans_reconciliation), a genome-scale metabolic model of Caenorhabditis elegans: subsystems with one or two reactions (part 1 of 2)

- L-cysteine + L-cysteine desulfurase -> L-alanine + [L-cysteine desulfurase]-S-sulfanyl-L-cysteine in the cytosol. cysteine desulfurase, encoded by nfs-1. Synonyms: none
proteins: B0205.6
citations:
Subsystem: molybdenum cofactor biosynthesis, ala,asp,glu metabolism

- phenylalanine + Tetrahydrobiopterin + O2 -> Tetrahydrobiopterin-4a-carbinolamine + L-tyrosine in the cytosol. Phenylalanine 4-monooxygenase, encoded by (tph-1) or (cat-2) or (pah-1). Synonyms: PAH, Phenylalaninase, Phenylalanine 4-hydroxylase
proteins: ZK1290.2, B0432.5, K08F8.4
citations:
- phenylalanine + Tetrahydrobiopterin + O2 -> Tetrahydrobiopterin-4a-carbinolamine + L-tyrosine in the nucleus. Phenylalanine 4-monooxygenase, encoded by pah-1. Synonyms: PAH, Phenylalaninase, Phenylalanine 4-hydroxylase
proteins: K08F8.4
citations:
Subsystem: ala,asp,glu metabolism, tyrosine biosynthesis

- H2O + 2 Nicotinamide adenine dinucleotide + UDPglucose <-> UDP-D-glucuronate + 3 H+ + 2 Nicotinamide adenine dinucleotide - reduced in the cytosol. UDP-glucose 6-dehydrogenase, encoded by sqv-4. Synonyms: none
proteins: F29F11.1
citations:
Subsystem: amino sugar and nucleotide sugar metabolism, Starch and Sucrose Metabolism, L-ascorbate biosynthesis

- H2O + 2 Nicotinamide adenine dinucleotide + UDPglucose <-> UDP-D-glucuronate + 3 H+ + 2 Nicotinamide adenine dinucleotide - reduced in the cytosol. UDP-glucose 6-dehydrogenase, encoded by sqv-4. Synonyms: none
proteins: F29F11.1
citations:
Subsystem: Galactose 
                        metabolism

- L-serine + 5,6,7,8-Tetrahydrofolate <-> H2O + Glycine + 5,10-Methylenetetrahydrofolate in the cytosol. glycine hydroxymethyltransferase, encoded by mel-32. Synonyms: serine hydroxymethylase, threonine aldolase, serine aldolase, serine hydroxymethyltransferase
proteins: MONOMER909-2855
citations:
- L-serine + 5,6,7,8-Tetrahydrofolate <-> H2O + Glycine + 5,10-Methylenetetrahydrofolate in the mitochondrion. glycine hydroxymethyltransferase, encoded by mel-32. Synonyms: serine hydroxymethylase, threonine aldolase, serine aldolase, serine hydroxymethyltransferase
proteins: MONOMER909-2855
citations:
Subsystem: gly,ser,thr metabolism, folate biosynthesis

- L-lysine + Peptide -> Peptidyl-L-lysine in the cytosol. RXN909 135 c, no gene assigned. Synonyms: none
citations:
- 2-Oxoglutarate + O2 + procollagen-L-lysine <-> CO2 + Succinate + procollagen-5-hydroxy-L-lysine in the cytosol. Procollagen-lysine 5-dioxygenase, encoded by let-268. Synonyms: Lysine,2-oxoglutarate 5-dioxygenase, Lysyl hydroxylase, Lysine hydroxylase, Procollagen-lysine,2-oxoglutarate                          5-dioxygenase
proteins: F52H3.1
citations:
Subsystem: protein-amino acid pathway

- alpha-D-Ribose 5-phosphate + ATP -> 5-Phospho-alpha-D-ribose 1-diphosphate + 2 H+ + AMP in the nucleus. ribose-phosphate diphosphokinase (EC 2.7.6.1), encoded by prps-1. Synonyms: PRPP synthase,
proteins: MONOMER909-2797
citations:
- alpha-D-Ribose 5-phosphate + ATP -> 5-Phospho-alpha-D-ribose 1-diphosphate + 2 H+ + AMP in the cytosol. ribose-phosphate diphosphokinase (EC 2.7.6.1), encoded by prps-1. Synonyms: PRPP synthase,
proteins: MONOMER909-2797
citations:
Subsystem: PRPP biosynthesis

- H+ + Flavin adenine dinucleotide oxidized + Glutaryl-CoA -> Flavin adenine dinucleotide reduced + glutaconyl-CoA in the cytosol. glutaryl-CoA dehydrogenase, no gene assigned. Synonyms: none
citations:
- H+ + glutaconyl-CoA -> CO2 + Crotonoyl-CoA in the cytosol. glutaconyl-CoA decarboxylase, no gene assigned. Synonyms: none
citations:
Subsystem: lysine Metabolism, lysine degradation

- ATP + Coenzyme A + Acetate -> Diphosphate + H+ + AMP + Acetyl-CoA in the cytosol. acetate--CoA ligase (EC 6.2.1.1), encoded by acs-19. Synonyms: Acetyl-activating enzyme, Acetate thiokinase, Acyl-activating enzyme, Acetyl-CoA synthetase
proteins: MONOMER909-3055
citations:
Subsystem: superpathway of glycolysis,pyruvate dehydrogenase,TCA,and glyoxylate bypass, acetyl-CoA conversions, oxidative ethanol 
                        degradation

- ATP + Cob(I)alamin -> Inorganic triphosphate + H+ + Adenosylcobalamin in the cytosol. Cob(I)alamin adenosyltransferase (EC 2.5.1.17), encoded by mmab-1. Synonyms: Aquacob(I)alamin adenosyltransferase
proteins: C26E6.11
citations:
Subsystem: vitamin B12

- Glycine + 5,6,7,8-Tetrahydrofolate + Nicotinamide adenine dinucleotide <-> CO2 + ammonia + H+ + 5,10-Methylenetetrahydrofolate + Nicotinamide adenine dinucleotide - reduced in the mitochondrion. GLYCL m (EC 1.4.4.2, 1.8.1.4, 2.1.2.10), encoded by dld-1 and gcst-1 and gldc-1 and gcsh-2. Synonyms: none
proteins: LLC1.3, F25B4.1, MONOMER909-3703, F52A8.5
citations:
Subsystem: folate biosynthesis, gly,ser,thr metabolism

- prostaglandin-H2 -> prostaglandin E2 in the mitochondrion. prostaglandin-E synthase, encoded by pges-2. Synonyms: prostaglandin-H       2      E-isomerase, endoperoxide isomerase, prostaglandin ,R,-prostaglandin E isomerase,                              prostaglandin endoperoxide E isomerase, PGE isomerase, PGH-PGE isomerase, PGE       2      isomerase, prostaglandin                          endoperoxide E       2      isomerase, prostaglandin H-E isomerase
proteins: R11A8.5
citations:
- prostaglandin-H2 -> prostaglandin E2 in the cytosol. prostaglandin-E synthase, encoded by pges-2. Synonyms: prostaglandin-H       2      E-isomerase, endoperoxide isomerase, prostaglandin ,R,-prostaglandin E isomerase,                              prostaglandin endoperoxide E isomerase, PGE isomerase, PGH-PGE isomerase, PGE       2      isomerase, prostaglandin                          endoperoxide E       2      isomerase, prostaglandin H-E isomerase
proteins: R11A8.5
citations:
Subsystem: Arahidonic acid metabolism

- H2O + Cys-Gly <-> Glycine + L-cysteine in the cytosol. AMPTASECG c (EC 3.4.11.1, 3.4.11.2, 3.4.11.23), no gene assigned. Synonyms: none
citations:
Subsystem: gamma-glutamyl cycle, glutathione metabolism

- 2 H2O + ATP -> 2 Phosphate + 3 H+ + AMP in the cytosol. Apyrase (EC 3.6.1.5), encoded by mig-23. Synonyms: ATP-diphosphohydrolase, ADPase, Adenosine diphosphatase, ATP-diphosphatase
proteins: R07E4.4
citations:
Subsystem: ATP biosynthesis

- 2-Oxoadipate + Coenzyme A + Nicotinamide adenine dinucleotide <-> CO2 + Nicotinamide adenine dinucleotide - reduced + Glutaryl-CoA in the cytosol. 2OXOADOX c, encoded by dlst-1 and dld-1 and ogdh-1. Synonyms: none
proteins: W02F12.5, LLC1.3, T22B11.5
citations:
- 2-Oxoadipate + Coenzyme A + Nicotinamide adenine dinucleotide <-> CO2 + Nicotinamide adenine dinucleotide - reduced + Glutaryl-CoA in the mitochondrion. 2OXOADOX m, encoded by dlst-1 and dld-1 and ogdh-1. Synonyms: none
proteins: W02F12.5, LLC1.3, T22B11.5
citations:
Subsystem: tryptophan metabolism, lysine Metabolism

- 2 H2O + 1-Pyrroline-5-carboxylate + Nicotinamide adenine dinucleotide <-> H+ + L-glutamate + Nicotinamide adenine dinucleotide - reduced in the cytosol. 1-pyrroline-5-carboxylate dehydrogenase, encoded by alh-6. Synonyms: none
proteins: MONOMER909-3924
citations:
- 2 H2O + 1-Pyrroline-5-carboxylate + Nicotinamide adenine dinucleotide <-> H+ + L-glutamate + Nicotinamide adenine dinucleotide - reduced in the mitochondrion. 1-pyrroline-5-carboxylate dehydrogenase, encoded by alh-6. Synonyms: none
proteins: MONOMER909-3924
citations:
Subsystem: arginine and proline metabolism, ala,asp,glu metabolism

- D-Glucose 1-phosphate <-> Alpha-D-glucose 6-phosphate in the cytosol. Phosphoglucomutase, encoded by pgm-1. Synonyms: Phosphoglucose mutase, Glucose phosphomutase
proteins: R05F9.6
citations:
Subsystem: amino sugar and nucleotide sugar metabolism, galactose degradation, glycolysis and gluconeogenesis, Starch and Sucrose 
                        Metabolism

- H2O + Glyoxylate + Acetyl-CoA <-> H+ + Coenzyme A + (S)-malate in the mitochondrion. malate synthase (EC 2.3.3.9), encoded by icl-1. Synonyms: glyoxylate transacetylase, malate condensing enzyme, glyoxylate transacetylation, glyoxylate-acetate condensation
proteins: MONOMER909-1703
citations:
- H2O + Glyoxylate + Acetyl-CoA <-> H+ + Coenzyme A + (S)-malate in the cytosol. malate synthase (EC 2.3.3.9), encoded by icl-1. Synonyms: glyoxylate transacetylase, malate condensing enzyme, glyoxylate transacetylation, glyoxylate-acetate condensation
proteins: MONOMER909-1703
citations:
Subsystem: glyoxylate cycle

- Nicotinamide adenine dinucleotide + (S)-malate <-> Oxaloacetate + H+ + Nicotinamide adenine dinucleotide - reduced in the mitochondrion. Malate dehydrogenase (EC 1.1.1.299, 1.1.1.37), encoded by (mdh-1) or (mdh-1). Synonyms: Malic dehydrogenase, malate dehydrogenation
proteins: MONOMER909-1529, F20H11.3
citations:
- Nicotinamide adenine dinucleotide + (S)-malate <-> Oxaloacetate + H+ + Nicotinamide adenine dinucleotide - reduced in the cytosol. Malate dehydrogenase (EC 1.1.1.299, 1.1.1.37), encoded by (mdh-1) or (mdh-1). Synonyms: Malic dehydrogenase, malate dehydrogenation
proteins: MONOMER909-1529, F20H11.3
citations:
Subsystem: TCA cycle, ala,asp,glu metabolism, glyoxylate cycle, glycolysis and gluconeogenesis

- L-alanine + Glyoxylate <-> Glycine + Pyruvate in the mitochondrion. Alanine--glyoxylate aminotransferase, encoded by (agxt-1) or (T09B4.8). Synonyms: AGT
proteins: T14D7.1, T09B4.8
citations:
- L-alanine + Glyoxylate <-> Glycine + Pyruvate in the cytosol. Alanine--glyoxylate aminotransferase, encoded by (agxt-1) or (T09B4.8). Synonyms: AGT
proteins: T14D7.1, T09B4.8
citations:
Subsystem: gly,ser,thr metabolism, ala,asp,glu metabolism

- Dihydroxyacetone phosphate + H+ + Nicotinamide adenine dinucleotide - reduced -> Glycerol 3-phosphate + Nicotinamide adenine dinucleotide in the cytosol. Glycerol-3-phosphate dehydrogenase (NAD+) (EC 1.1.1.8, 1.1.1.94), encoded by (gpdh-2) or (gpdh-1). Synonyms: NAD-dependent glycerol-3-phosphate dehydrogenase, NAD-dependent glycerol phosphate dehydrogenase, Glycerophosphate                          dehydrogenase (NAD)
proteins: MONOMER909-2638, F47G4.3
citations:
Subsystem: glycerolipid metabolism, glycerophospholipid metabolism

- Beta-D-glucose-6-phosphate <-> D-Fructose 6-phosphate in the mitochondrion. Glucose-6-phosphate isomerase (EC 5.3.1.9), encoded by gpi-1. Synonyms: Hexose monophosphate isomerase, Phosphohexoisomerase, Phosphoglucoisomerase, Phosphosaccharomutase, Hexosephosphate                          isomerase, Oxoisomerase, Phosphohexomutase, Phosphohexose isomerase, Phosphoglucose isomerase,
proteins: MONOMER909-4038
citations:
- Beta-D-glucose-6-phosphate <-> D-Fructose 6-phosphate in the cytosol. Glucose-6-phosphate isomerase (EC 5.3.1.9), encoded by gpi-1. Synonyms: Hexose monophosphate isomerase, Phosphohexoisomerase, Phosphoglucoisomerase, Phosphosaccharomutase, Hexosephosphate                          isomerase, Oxoisomerase, Phosphohexomutase, Phosphohexose isomerase, Phosphoglucose isomerase,
proteins: MONOMER909-4038
citations:
Subsystem: amino sugar and nucleotide sugar metabolism, glycolysis and gluconeogenesis, fructose and mannose metabolism

- arsenate + reduced glutaredoxin -> H2O + arsenite + oxidized glutaredoxin in the cytosol. arsenate reductase (glutaredoxin), no gene assigned. Synonyms: none
citations:
Subsystem: arsenate detoxification (glutaredoxin)

- H+ + 6,7-Dihydrobiopterin + Nicotinamide adenine dinucleotide - reduced <-> Tetrahydrobiopterin + Nicotinamide adenine dinucleotide in the cytosol. RXN 7909 c, encoded by qdpr-1. Synonyms: none
proteins: T03F6.1
citations:
Subsystem: folate biosynthesis, ala,asp,glu metabolism

- Nicotinamide adenine dinucleotide + [apo BCAA dehydrogenase E2 protein] N6-(dihydrolipoyl)lysine -> H+ + Nicotinamide adenine dinucleotide - reduced + [apo BCAA dehydrogenase E2 protein] N6-(lipoyl)lysine in the mitochondrion. RXN 7719 m, encoded by dld-1. Synonyms: none
proteins: LLC1.3
citations:
- Nicotinamide adenine dinucleotide + [apo BCAA dehydrogenase E2 protein] N6-(dihydrolipoyl)lysine -> H+ + Nicotinamide adenine dinucleotide - reduced + [apo BCAA dehydrogenase E2 protein] N6-(lipoyl)lysine in the cytosol. RXN 7719 c, encoded by dld-1. Synonyms: none
proteins: LLC1.3
citations:
Subsystem: branched-chain alpha-keto acid dehydrogenase complex (for 2-keto-3-methylvalerate), branched-chain alpha-keto acid 
                        dehydrogenase complex (for 4-methyl-2-oxopentanoate)), branched-chain alpha-keto acid dehydrogenase complex (for 2-oxoisovalerate)

- H2O + Selenide + ATP -> Selenophosphate + Phosphate + H+ + AMP in the cytosol. Selenide,water dikinase (EC 2.7.9.3), encoded by seld-1. Synonyms: Selenium donor protein, Selenophosphate synthase
proteins: Y45F10A.4
citations:
Subsystem: selenocysteine metabolism, cysteine and methionine metabolism

- Coenzyme A + Nicotinamide adenine dinucleotide + Pyruvate <-> CO2 + Nicotinamide adenine dinucleotide - reduced + Acetyl-CoA in the mitochondrion. pyruvate dehydrogenase (EC 1.2.1, 1.2.1.51, 1.2.4.1), encoded by dld-1 and dlat-2 and dlat-1 and pdhb-1 and pdha-1. Synonyms: none
proteins: LLC1.3, C30H6.7, F23B12.5, C04C3.3, MONOMER909-3556
citations:
Subsystem: superpathway of glycolysis,pyruvate dehydrogenase,TCA,and glyoxylate bypass

- 2-Deoxy-D-ribose 1-phosphate <-> 2-Deoxy-D-ribose 5-phosphate in the cytosol. D-deoxyribose 1,5-phosphomutase, encoded by pgm-2. Synonyms: none
proteins: MONOMER909-2511
citations:
- 2-Deoxy-D-ribose 5-phosphate <-> Glyceraldehyde 3-phosphate + Acetaldehyde in the cytosol. Deoxyribose-phosphate aldolase, encoded by F09E5.3. Synonyms: Deoxyriboaldolase, Phosphodeoxyriboaldolase
proteins: F09E5.3
citations:
Subsystem: pyrimidine metabolism, purine metabolism

- H2O + Sulfite + O2 -> Hydrogen peroxide + Sulfate in the mitochondrion. Sulfite oxidase, encoded by suox-1. Synonyms: none
proteins: MONOMER909-122
citations:
- H2O + Sulfite + O2 -> Hydrogen peroxide + Sulfate in the cytosol. Sulfite oxidase, encoded by suox-1. Synonyms: none
proteins: MONOMER909-122
citations:
Subsystem: sulfite oxidation

- H2O + Trehalose <-> 2 Beta-D-glucose in the mitochondrion. α,α-trehalase, encoded by (tre-4) or (tre-2). Synonyms: Trehalase
proteins: F15A2.2, T05A12.2
citations:
- H2O + Trehalose <-> 2 Beta-D-glucose in the cytosol. α,α-trehalase, encoded by (tre-4) or (tre-3) or (tre-2) or (tre-5) or (tre-1). Synonyms: Trehalase
proteins: F15A2.2, W05E10.4, T05A12.2, C23H3.7, F57B10.7
citations:
Subsystem: trehalose degradation

- tn_antigen + H+ + UDP -> UDP-N-acetyl-D-galactosamine + polypeptide in the cytosol. RXN909 320 c, encoded by gana-1. Synonyms: none
proteins: R07B7.11
citations:
Subsystem: Kreatan sulfate degradation

- Glycerol + ATP -> Glycerol 3-phosphate + 2 H+ + ADP in the cytosol. Glycerol kinase (EC 2.7.1.30), encoded by R11F4.1. Synonyms: ATP:glycerol 3-phosphotransferase, Glycerokinase
proteins: R11F4.1
citations:
- Glycerol + ATP -> Glycerol 3-phosphate + 2 H+ + ADP in the mitochondrion. Glycerol kinase (EC 2.7.1.30), encoded by R11F4.1. Synonyms: ATP:glycerol 3-phosphotransferase, Glycerokinase
proteins: R11F4.1
citations:
Subsystem: glycerolipid metabolism, glycerol degradation

- H2O + Acetyl-CoA + Acetoacetyl-CoA <-> H+ + Coenzyme A + Hydroxymethylglutaryl-CoA in the mitochondrion. Hydroxymethylglutaryl-CoA synthase (EC 2.3.3.10), encoded by hmgs-1. Synonyms: HMG-CoA synthase
proteins: F25B4.6
citations:
- H2O + Acetyl-CoA + Acetoacetyl-CoA <-> H+ + Coenzyme A + Hydroxymethylglutaryl-CoA in the cytosol. Hydroxymethylglutaryl-CoA synthase (EC 2.3.3.10), encoded by hmgs-1. Synonyms: HMG-CoA synthase
proteins: F25B4.6
citations:
Subsystem: val,leu,ile degradation, Terpenoid backbone biosynthesis

- Coenzyme A + apo-[acp] -> Adenosine 3,5-bisphosphate + holo-[acp] in the cytosol. Holo-[acyl-carrier protein] synthase, encoded by (T04G9.4) or (T28H10.1). Synonyms: Holo-ACP synthase
proteins: T04G9.4, T28H10.1
citations:
- H2O + holo-[acp] -> Pantetheine 4-phosphate + apo-[acp] in the cytosol. [Acyl-carrier protein] phosphodiesterase, no gene assigned. Synonyms: none
citations:
Subsystem: acyl carrier protein metabolism

- Acetoacetate + Acetyl-CoA <-> Acetate + Acetoacetyl-CoA in the mitochondrion. ACACCT m (EC 2.8.3.8, 2.8.3.9), encoded by C05C10.3. Synonyms: none
proteins: C05C10.3
citations:
- Acetoacetate + Acetyl-CoA <-> Acetate + Acetoacetyl-CoA in the cytosol. ACACCT c (EC 2.8.3.8, 2.8.3.9), encoded by C05C10.3. Synonyms: none
proteins: C05C10.3
citations:
Subsystem: acetoacetate degradation (to acetyl CoA)

- D-Fructose 6-phosphate + ATP -> D-Fructose 1,6-bisphosphate + 2 H+ + ADP in the nucleus. 6-phosphofructokinase (EC 2.7.1.11), encoded by (pfk-1.1) or (pfk-1.2). Synonyms: Phosphofructokinase I, Phosphohexokinase, fructose-6-phosphate phosphorylation,
proteins: MONOMER909-871, C50F4.2
citations:
- D-Fructose 6-phosphate + ATP -> D-Fructose 1,6-bisphosphate + 2 H+ + ADP in the cytosol. 6-phosphofructokinase (EC 2.7.1.11), encoded by (pfk-1.1) or (pfk-1.2). Synonyms: Phosphofructokinase I, Phosphohexokinase, fructose-6-phosphate phosphorylation,
proteins: MONOMER909-871, C50F4.2
citations:
Subsystem: amino sugar and nucleotide sugar metabolism, glycolysis and gluconeogenesis

- Nicotinamide adenine dinucleotide + L-lactate <-> H+ + Nicotinamide adenine dinucleotide - reduced + Pyruvate in the cytosol. L-lactate dehydrogenase (EC 1.1.1.27), encoded by (ldh-1) or (ldh-1) or (ldh-1). Synonyms: L-lactic dehydrogenase, L-lactic acid dehydrogenase
proteins: F13D12.2
citations:
Subsystem: pyruvate fermentation to lactate

- alpha-D-Ribose 1-phosphate <-> alpha-D-Ribose 5-phosphate in the nucleus. phosphoglucomutase (EC 5.4.2, 5.4.2.2, 5.4.2.7), encoded by pgm-1. Synonyms: none
proteins: R05F9.6
citations:
- alpha-D-Ribose 1-phosphate <-> alpha-D-Ribose 5-phosphate in the cytosol. phosphoglucomutase (EC 5.4.2, 5.4.2.2, 5.4.2.7), encoded by (pgm-2) or (pgm-1). Synonyms: none
proteins: Y43F4B.5, R05F9.6
citations:
Subsystem: pyrimidine metabolism, purine metabolism, PRPP biosynthesis

- ATP + Coenzyme A + Hexadecanoate (n-C16:0) -> Diphosphate + H+ + AMP + Palmitoyl-CoA (n-C16:0CoA) in the cytosol. Palmitate:CoA ligase, encoded by (acs-14) or (acs-13) or (acs-3) or (acs-23) or (acs-18) or (acs-15) or (acs-16) or (acs-16) or (acs-2) or (acs-17). Synonyms: none
proteins: Y76A2B.3, Y65B4BL.5, T08B1.6, R09E10.4, R09E10.3, R07C3.4, F47G6.2, F37C12.7, F28F8.2, C46F4.2
citations:
- ATP + Coenzyme A + Hexadecanoate (n-C16:0) -> Diphosphate + H+ + AMP + Palmitoyl-CoA (n-C16:0CoA) in the mitochondrion. Palmitate:CoA ligase, encoded by (acs-23) or (acs-18) or (acs-15) or (acs-2). Synonyms: none
proteins: R09E10.4, R09E10.3, R07C3.4, F28F8.2
citations:
Subsystem: fatty acid biosynthesis, fatty acid degradation

- ATP + cobinamide -> Inorganic triphosphate + H+ + adenosylcobinamide in the cytosol. CBIAT c (EC 2.5.1.17), encoded by mmab-1. Synonyms: none
proteins: C26E6.11
citations:
Subsystem: cobinamide metabolism

- N-Acetyl-D-glucosamine + ATP -> N-Acetyl-D-glucosamine 6-phosphate + H+ + ADP in the cytosol. N-acetylglucosamine kinase, encoded by W06B4.2. Synonyms: acetylglucosamine kinase (phosphorylating), ATP:2-acetylamino-2-deoxy-D-glucose 6-phosphotransferase,                          2-acetylamino-2-deoxy-D-glucose kinase, acetylaminodeoxyglucokinase
proteins: W06B4.2
citations:
- N-Acetyl-D-glucosamine + ATP -> N-Acetyl-D-glucosamine 6-phosphate + H+ + ADP in the nucleus. N-acetylglucosamine kinase, encoded by W06B4.2. Synonyms: acetylglucosamine kinase (phosphorylating), ATP:2-acetylamino-2-deoxy-D-glucose 6-phosphotransferase,                          2-acetylamino-2-deoxy-D-glucose kinase, acetylaminodeoxyglucokinase
proteins: W06B4.2
citations:
Subsystem: N-acetylglucosamine degradation II

- Oxaloacetate + L-glutamate -> 2-Oxoglutarate + L-aspartate in the cytosol. Aspartate aminotransferase (EC 2.6.1.1), encoded by (got-1.2) or (got-1.1) or (got-1.3) or (got-2.2). Synonyms: Glutamic--aspartic transaminase, Glutamic--oxaloacetic transaminase, Transaminase A
proteins: T01C8.5, T01C8.4, C14E2.2, MONOMER909-666
citations:
- Oxaloacetate + L-glutamate -> 2-Oxoglutarate + L-aspartate in the mitochondrion. Aspartate aminotransferase (EC 2.6.1.1), encoded by (got-2.1) or (got-2.2). Synonyms: Glutamic--aspartic transaminase, Glutamic--oxaloacetic transaminase, Transaminase A
proteins: C44E4.3, MONOMER909-666
citations:
Subsystem: ala,asp,glu metabolism, gly,ser,thr metabolism

- H+ + Nicotinamide adenine dinucleotide phosphate - reduced + Electron transfer flavoprotein oxidized -> Nicotinamide adenine dinucleotide phosphate + Electron transfer flavoprotein reduced in the cytosol. Flavodoxin--NADP(+) reductase (EC 1.19.1.1, 1.19.1.), encoded by fre-1. Synonyms: none
proteins: Y113G7A.8
citations:
Subsystem: flavoprotein pathway

- Nicotinamide adenine dinucleotide - reduced + 2 ferricytochrome b5 -> Nicotinamide adenine dinucleotide + 2 ferrocytochrome b5 in the cytosol. Cytochrome-b5 reductase, no gene assigned. Synonyms: none
citations:
Subsystem: ferrocytochrome pathway

- ATP + Thiamin -> Thiamine diphosphate + AMP in the cytosol. RXN909 259 c, encoded by tpk-1. Synonyms: none
proteins: ZK637.9
citations:
Subsystem: Thiamin metabolism

- H2O + N-Acetyl-D-glucosamine 6-phosphate -> Acetate + D-Glucosamine 6-phosphate in the cytosol. N-acetylglucosamine-6-phosphate deacetylase (EC 3.5.1.25), encoded by F59B2.3. Synonyms: none
proteins: F59B2.3
citations:
- H2O + D-Glucosamine 6-phosphate -> ammonia + D-Fructose 6-phosphate + H+ in the cytosol. glucosamine-6-phosphate deaminase (EC 3.5.99.6), encoded by (T03F6.3) or (T03F6.3) or (T03F6.3) or (T03F6.3). Synonyms: Glucosamine phosphate deaminase, Phosphoglucosamine isomerase, Phosphoglucosaminisomerase, GlcN6P deaminase,                          Glucosamine-6-phosphate deaminase
proteins: T03F6.3
citations:
Subsystem: N-acetylglucosamine degradation II, N-acetylglucosamine degradation I

- H+ + L-tyrosine -> Tyramine + CO2 in the cytosol. Tyrosine decarboxylase (EC 4.1.1.25, 4.1.1.28), encoded by tdc-1. Synonyms: none
proteins: MONOMER909-3540
citations:
- Tyramine + H+ + O2 + L-ascorbate -> Dehydroascorbate + H2O + octopamine in the cytosol. dopamine betta-hydroxylase, encoded by tbh-1. Synonyms: none
proteins: H13N06.6
citations:
Subsystem: octopamine biosynthesis